Pathway: Mycolic acid biosynthesis - Klebsiella pneumoniae subsp. pneumoniae HS11286
KEGG pathway kpm00074
Organism: Klebsiella pneumoniae subsp. pneumoniae HS11286 (Prokaryotes > Bacteria > Enterobacteria > Klebsiella)
Derived from the reference map by orthology, which does not show that the pathway is active here.
Class: Metabolism > Lipid metabolism

Reactions:
  Malonyl-CoA + Acyl-carrier protein => Malonyl-[acyl-carrier protein]. Malonyl-CoA + Acyl-carrier protein <=> CoA + Malonyl-[acyl-carrier protein] (R01626, EC 2.3.1.39). Catalysed by [acyl-carrier-protein] S-malonyltransferase: KPHS_19690.
  Apo-[acyl-carrier protein] => Acyl-carrier protein. CoA + Apo-[acyl-carrier protein] <=> Adenosine 3',5'-bisphosphate + Acyl-carrier protein (R01625, EC 2.7.8.7). Catalysed by holo-[acyl-carrier protein] synthase: KPHS_39590; enterobactin synthetase component D / holo-[acyl-carrier protein] synthase: KPHS_14360.

Other genes on the map:
  KPHS_19710: hypothetical protein [K02078]
